bin10.mdl (vicru93/Community-scale-metabolic-modelling-in-AD): Lipopolysaccharide biosynthesis
Organism: an organism or community that the file does not name
12 reactions.
The model file names no subsystems; reactions are grouped by the subsystem or pathway that their identifiers have in BiGG, VMH, KEGG or MetaCyc, so a group may be only a fragment of its pathway.

- H2O + Phosphoenolpyruvate + D-Arabinose5-phosphate -> 3-Deoxy-D-manno-octulosonate8-phosphate + Phosphate in the cytosol. phosphoenolpyruvate:D-arabinose-5-phosphate C-(1-carboxyvinyl)transferase (phosphate-hydrolysing, 2-carboxy-2-oxoethyl-forming) (EC 4.1.2.16, 2.5.1.55), no gene assigned.
- H2O + 3-Deoxy-D-manno-octulosonate8-phosphate -> KDO + Phosphate in the cytosol. 3-Deoxy-D-manno-octulosonate-8-phosphate 8-phosphohydrolase (EC 3.1.3.45), no gene assigned.
- CTP + KDO -> CMP-KDO + PPi + H+ in the cytosol. CTP:3-deoxy-D-manno-octulosonate cytidylyltransferase (EC 2.7.7.38), no gene assigned.
- KDO-lipid IV(A) + CMP-KDO -> CMP + H+ + kdo2-lipid iva in the cytosol. CMP-3-deoxy-D-manno-oct-2-ulosonate:(KDO)-lipid IVA 3-deoxy-D-manno-oct-2-ulosonate transferase (EC 2.4.99.13), no gene assigned.
- kdo2-lipid iva + Dodecanoyl-ACP -> Lauroyl-KDO2-lipid IV(A) + ACP in the cytosol. Endotoxin Synthesis (lauroyl transferase) (EC 2.3.1.-, 2.3.1.241), no gene assigned.
- CMP-KDO + Lipid IV(A) -> CMP + H+ + KDO-lipid IV(A) in the cytosol. CMP-3-deoxy-D-manno-oct-2-ulosonate:lipid IVA 3-deoxy-D-manno-oct-2-ulosonate transferase (EC 2.4.99.12), no gene assigned.
- UDP-N-acetylglucosamine + H+ + HMA -> UDP-3-O-(beta-hydroxymyristoyl)-N-acetylglucosamine + ACP in the cytosol. (R)-3-Hydroxytetradecanoly-[acyl-carrier-protein]:UDP-N-acetyl-glucosamine 3-O-(3-hydroxytetradecanoyl)transferase (EC 2.3.1.129), no gene assigned.
- UDP-3-O-(beta-hydroxymyristoyl)-N-acetylglucosamine + H2O -> Acetate + UDP-3-O-(beta-hydroxymyristoyl)-D-glucosamine in the cytosol. UDP-3-O-[(3R)-3-hydroxymyristoyl]-N-acetylglucosamine amidohydrolase (EC 3.5.1.108), no gene assigned.
- UDP-3-O-(beta-hydroxymyristoyl)-D-glucosamine + HMA -> UDP-2,3-bis(3-hydroxytetradecanoyl)glucosamine + ACP in the cytosol. (3R)-3-hydroxymyristoyl-[acyl-carrier protein]:UDP-3-O-[(3R)-3-hydroxymyristoyl]-alpha-D-glucosamine N-acetyltransferase (EC 2.3.1.191), no gene assigned.
- UDP-2,3-bis(3-hydroxytetradecanoyl)glucosamine + Lipid X -> UDP + Lipid A disaccharide in the cytosol. UDP-2,3-bis(3-hydroxytetradecanoyl)glucosamine:2,3-bis-(3-hydroxytetradecanoyl)-alpha-D-glucosaminyl-1-phosphate 2,3-bis(3-hydroxytetradecanoyl)-glucosaminyltransferase (EC 2.4.1.182), no gene assigned.
- Lipid A disaccharide + ATP -> Lipid IV(A) + ADP + H+ in the cytosol. ATP:2,3,2',3'-tetrakis(3-hydroxytetradecanoyl)-D-glucosaminyl-beta-D-1,6-glucosaminyl-alpha-phosphate 4-O'-phosphotransferase (EC 2.7.1.130), no gene assigned.
- H2O + UDP-2,3-bis(3-hydroxytetradecanoyl)glucosamine -> 2 H+ + UMP + Lipid X in the cytosol. UDP-2,3-bis[(3R)-3-hydroxymyristoyl]-alpha-D-glucosamine 2,3-bis[(3R)-3-hydroxymyristoyl]-beta-D-glucosaminyl 1-phosphate phosphohydrolase (EC 3.6.1.54), no gene assigned.